EMBL GEMs Anaerostipes caccae DSM 14662: Starch and sucrose metabolism
Organism: Anaerostipes caccae DSM 14662
3 reactions and 3 genes.
The model file names no subsystems; reactions are grouped by the subsystem or pathway that their identifiers have in BiGG, VMH, KEGG or MetaCyc, so a group may be only a fragment of its pathway.

reaction | equation | compartment | EC | gene rule | PMID
Beta-fructofuranosidase | H2O + Alpha,alpha'-Trehalose 6-phosphate -> D-Fructose + D-Glucose 6-phosphate | cytosol | - | WP_009290004.1 | -
Maltose 6  phosphate glucosidase | H2O + Maltose 6'-phosphate -> D-Glucose 6-phosphate + D-Glucose | cytosol | 3.2.1.122 | WP_009290004.1 | -
Alpha glucosidase | H2O + Maltose -> 2 D-Glucose | cytosol | 3.2.1.20 | WP_006566518.1 or malQ | -

Genes: WP_009290004.1, WP_006566518.1, malQ